MetaCyc:methylerythritol phosphate pathway II in Arabidopsis thaliana
Subsystem of Model Exported from COBRA Toolbox (emilpaulitz/PCM), a genome-scale metabolic model of Arabidopsis thaliana. It holds 9 reactions and 23 genes.

1. 1-deoxy-D-xylulose-5-phosphate_isomeroreductase, EC 1.1.1.267
   NADP+ + 2-C-Methyl-D-erythritol_4-phosphate <=> NADPH + H+, proton + 1-Deoxy-D-xylulose_5-phosphate  (chloroplast)
   Genes: LOC113355796 or lcl_NC_039360.1_prot_XP_026454531.1_1291
   Rhea 13717, 13718; KEGG R05688; MetaNetX MNXR153413

2. isopentenyl-diphosphate:ferredoxin oxidoreductase, EC 1.17.7.4
   2 H+, proton + 2 Reduced ferredoxin + [PR0101] 1-Hydroxy-2-methyl-2-butenyl_4-diphosphate => H2O, water + [PR0101] Isopentenyl_diphosphate + 2 Oxidized ferredoxin  (chloroplast)
   Genes: LOC113357100
   KEGG R05884; MetaNetX MNXR109914

3. isopentenyl-diphosphate Delta3-Delta2-isomerase, EC 5.3.3.2
   [PR0101] Isopentenyl_diphosphate <=> Dimethylallyl_diphosphate  (chloroplast)
   Genes: LOC113283948 or LOC113315229 or lcl_NC_039358.1_prot_XP_026419321.1_6553 or lcl_NC_039360.1_prot_XP_026457532.1_5474 or lcl_NC_039360.1_prot_XP_026457533.1_5473 or lcl_NC_039362.1_prot_XP_026389109.1_5585
   Rhea 23284, 23285; KEGG R01123; MetaNetX MNXR100796

4. dimethylallyl diphosphate:ferredoxin oxidoreductase, EC 1.17.7.4
   2 H+, proton + 2 Reduced ferredoxin + [PR0101] 1-Hydroxy-2-methyl-2-butenyl_4-diphosphate => H2O, water + 2 Oxidized ferredoxin + Dimethylallyl_diphosphate  (chloroplast)
   Genes: LOC113357100
   KEGG R08210; MetaNetX MNXR111778

5. 1-deoxy-D-xylulose-5-phosphate_synthase, EC 2.2.1.7
   Pyruvate + H+, proton + Glyceraldehyde 3-phosphate => CO2, carbon dioxide + 1-Deoxy-D-xylulose_5-phosphate  (chloroplast)
   Genes: LOC113289417 or LOC113297152 or lcl_NC_039359.1_prot_XP_026450069.1_6403 or lcl_NC_039367.1_prot_XP_026421823.1_2722
   Rhea 12605, 12606; KEGG R05636; MetaNetX MNXR153417

6. 2-C-methyl-D-erythritol 4-phosphate cytidylyltransferase, EC 2.7.7.60
   Cytidine triphosphate + H+, proton + 2-C-Methyl-D-erythritol_4-phosphate <=> Diphosphate, Pyrophosphate + 4-Cytidine_5-diphospho-2-C-methyl-D-erythritol  (chloroplast)
   Genes: LOC113347268
   Rhea 13429, 13430; KEGG R05633; MetaNetX MNXR153215

7. CDP-ME_kinase, EC 2.7.1.148
   Adenosine 5-triphosphate + 4-Cytidine_5-diphospho-2-C-methyl-D-erythritol => Adenosine 5-diphosphate + H+, proton + 2-Phospho-4-cytidine_5-diphospho-2-C-methyl-D-erythritol  (chloroplast)
   Genes: LOC113307890
   Rhea 18437, 18438; KEGG R05634; MetaNetX MNXR153163

8. (E)-4-hydroxy-3-methylbut-2-enyl-diphosphate synthase, EC 1.17.7.1
   H+, proton + 2 Reduced ferredoxin + 2-C-Methyl-D-erythritol 2 4-cyclodiphosphate => H2O, water + 2 Oxidized ferredoxin + [PR0101] 1-Hydroxy-2-methyl-2-butenyl_4-diphosphate  (chloroplast)
   Genes: LOC113309593 or LOC113321708 or lcl_NC_039366.1_prot_XP_026413829.1_1268 or lcl_NC_039368.1_prot_XP_026425397.1_2621
   KEGG R08689; MetaNetX MNXR196167

9. 2-Phospho-4-(cytidine 5'-diphospho)-2-C-methyl-D-erythritol CMP-lyase (cyclizing), EC 4.6.1.12
   2-Phospho-4-cytidine_5-diphospho-2-C-methyl-D-erythritol => Cytidine 5-monophosphate + 2-C-Methyl-D-erythritol 2 4-cyclodiphosphate  (chloroplast)
   Genes: LOC113274654 or LOC113304194 or lcl_NC_039361.1_prot_XP_026379837.1_314 or lcl_NC_039365.1_prot_XP_026409038.1_25
   Rhea 23864, 23865; KEGG R05637; MetaNetX MNXR188381